iEhel (maureencarey/paradigm): Fatty acid biosynthesis
Organism: an organism or community that the file does not name
3 reactions.
The model file names no subsystems; reactions are grouped by the subsystem or pathway that their identifiers have in BiGG, VMH, KEGG or MetaCyc, so a group may be only a fragment of its pathway.

1. Fatty acid  CoA ligase  octadecynoate (FACOAL182)
   ATP + Coenzyme A + Octadecadienoate n C182 => AMP + Octadecynoyl CoA n C182CoA + Diphosphate  (cytoplasm)
   MetaNetX MNXR99174

2. KATp (KATpc), EC 2.3.1.16
   3-Oxoacyl-CoA + Coenzyme A => Acetyl-CoA + Acyl-CoA  (cytoplasm)
   Rhea 21564, 21567; KEGG R00391; MetaNetX MNXR100928

3. Acyl-[acyl-carrier-protein] delta9-desaturase ((9Z)-n-C16:1) (ACP1619ZD9DSc)
   Oxidized ferredoxin + 4 Nicotinamide adenine dinucleotide phosphate - reduced + O2 + Palmitoyl-ACP (n-C16:0ACP) => Reduced ferredoxin + 2 H2O + Cis-hexadec-9-enoyl-[acyl-carrier protein] (n-C16:1) + 4 Nicotinamide adenine dinucleotide phosphate  (cytoplasm)
   MetaNetX MNXR95391